Pathway: One carbon pool by folate - Escherichia coli O83:H1 NRG 857C (AIEC)
KEGG pathway eln00670
Organism: Escherichia coli O83:H1 NRG 857C (AIEC) (Prokaryotes > Bacteria > Enterobacteria > Escherichia)
The steps and any description are KEGG's general ones. This genome's genes are matched to them by orthology.
Class: Metabolism > Metabolism of cofactors and vitamins

Betaine biosynthesis, choline => betaine (module M00555, complete in this genome)
Step 1: Choline => Betaine aldehyde. Choline + Acceptor <=> Betaine aldehyde + Reduced acceptor (R01025, EC 1.1.99.1). Catalysed by choline dehydrogenase: NRG857_01525.
Step 2: Betaine aldehyde => Betaine. Betaine aldehyde + NAD+ + H2O <=> Betaine + NADH + 2 H+ (R02565, EC 1.2.1.8). Catalysed by betaine-aldehyde dehydrogenase: NRG857_01530. Alternatively: Betaine aldehyde + NADP+ + H2O <=> Betaine + NADPH + 2 H+ (R02566, EC 1.2.1.8). Catalysed by betaine-aldehyde dehydrogenase: NRG857_01530.

C1-unit interconversion, prokaryotes (module M00140, partly present)
Step 1: Tetrahydrofolate <=> 5,10-Methylenetetrahydrofolate. 5,10-Methylenetetrahydrofolate + Glycine + H2O <=> Tetrahydrofolate + L-Serine (R00945, EC 2.1.2.1). Catalysed by glycine hydroxymethyltransferase: glyA (NRG857_12665).
Step 2: 5,10-Methylenetetrahydrofolate <=> 5,10-Methenyltetrahydrofolate. 5,10-Methylenetetrahydrofolate + NADP+ <=> 5,10-Methenyltetrahydrofolate + NADPH (R01220, EC 1.5.1.5). Catalysed by methylenetetrahydrofolate dehydrogenase (NADP+) / methenyltetrahydrofolate cyclohydrolase: NRG857_02510.
Step 3: 5,10-Methenyltetrahydrofolate <=> 10-Formyltetrahydrofolate. 5,10-Methenyltetrahydrofolate + H2O <=> 10-Formyltetrahydrofolate + H+ (R01655, EC 3.5.4.9). Catalysed by methylenetetrahydrofolate dehydrogenase (NADP+) / methenyltetrahydrofolate cyclohydrolase: NRG857_02510.
Step 4: 10-Formyltetrahydrofolate <=> Tetrahydrofolate. Reaction R00943. No gene is listed for this step.

Further reactions
  L-Methionine => S-Adenosyl-L-methionine. Orthophosphate + Diphosphate + S-Adenosyl-L-methionine <=> ATP + L-Methionine + H2O (R00177, EC 2.5.1.6). Catalysed by S-adenosylmethionine synthetase: NRG857_14450.
  5-Methyltetrahydrofolate <=> Tetrahydrofolate. 5-Methyltetrahydrofolate + L-Homocysteine <=> Tetrahydrofolate + L-Methionine (R00946, EC 2.1.1.13). Catalysed by 5-methyltetrahydrofolate--homocysteine methyltransferase: metH (NRG857_20035).
  Tetrahydrofolate <=> 5,10-Methylenetetrahydrofolate. [Protein]-S8-aminomethyldihydrolipoyllysine + Tetrahydrofolate <=> Dihydrolipoylprotein + 5,10-Methylenetetrahydrofolate + Ammonia (R04125, EC 2.1.2.10). Catalysed by glycine cleavage system T protein (aminomethyltransferase): gcvT (NRG857_14260).
  5,10-Methylenetetrahydrofolate <=> Dihydrofolate. dUMP + 5,10-Methylenetetrahydrofolate <=> Dihydrofolate + dTMP (R02101, EC 2.1.1.45). Catalysed by thymidylate synthase: thyA (NRG857_13965).
  Dihydrofolate <=> Tetrahydrofolate. Tetrahydrofolate + NAD+ <=> Dihydrofolate + NADH + H+ (R00936, EC 1.5.1.3). Catalysed by dihydrofolate reductase: folA (NRG857_00250); dihydromonapterin reductase / dihydrofolate reductase: NRG857_08045; dihydrofolate reductase (trimethoprim resistance protein): NRG857_30100.
  Dihydrofolate <=> Tetrahydrofolate. Tetrahydrofolate + NADP+ <=> Dihydrofolate + NADPH + H+ (R00939, EC 1.5.1.3). Catalysed by dihydrofolate reductase: folA; dihydromonapterin reductase / dihydrofolate reductase: NRG857_08045; dihydrofolate reductase (trimethoprim resistance protein): NRG857_30100.
  5,10-Methylenetetrahydrofolate => 5-Methyltetrahydrofolate. 5-Methyltetrahydrofolate + NAD+ <=> 5,10-Methylenetetrahydrofolate + NADH + H+ (R07168, EC 1.5.1.54). Catalysed by methylenetetrahydrofolate reductase (NADH): metF (NRG857_19695).
  5,10-Methenyltetrahydrofolate => Folinic acid. Folinic acid <=> 5,10-Methenyltetrahydrofolate + H2O (R02300, EC 2.1.2.10). Catalysed by glycine cleavage system T protein (aminomethyltransferase): gcvT.
  Folinic acid => 5,10-Methenyltetrahydrofolate. ATP + Folinic acid + H+ <=> ADP + Orthophosphate + 5,10-Methenyltetrahydrofolate (R02301, EC 6.3.3.2). Catalysed by 5-formyltetrahydrofolate cyclo-ligase: NRG857_14290.
  5,10-Methenyltetrahydrofolate => Tetrahydrofolate. 5'-Phosphoribosylglycinamide + 5,10-Methenyltetrahydrofolate + H2O <=> 5'-Phosphoribosyl-N-formylglycinamide + Tetrahydrofolate (R04326, EC 2.1.2.2). Catalysed by phosphoribosylglycinamide formyltransferase 1: purN (NRG857_12420).
  10-Formyltetrahydrofolate => Tetrahydrofolate. 10-Formyltetrahydrofolate + H2O <=> Formate + Tetrahydrofolate (R00944, EC 3.5.1.10). Catalysed by formyltetrahydrofolate deformylase: purU (NRG857_06330).
  10-Formyltetrahydrofolate <=> Tetrahydrofolate. 10-Formyltetrahydrofolate + 5'-Phosphoribosylglycinamide <=> Tetrahydrofolate + 5'-Phosphoribosyl-N-formylglycinamide (R04325, EC 2.1.2.2). Catalysed by phosphoribosylglycinamide formyltransferase 1: purN.
  10-Formyltetrahydrofolate <=> Tetrahydrofolate. 10-Formyltetrahydrofolate + 1-(5'-Phosphoribosyl)-5-amino-4-imidazolecarboxamide <=> Tetrahydrofolate + 1-(5'-Phosphoribosyl)-5-formamido-4-imidazolecarboxamide (R04560, EC 2.1.2.3). Catalysed by phosphoribosylaminoimidazolecarboxamide formyltransferase / IMP cyclohydrolase: purH (NRG857_19990).
  Folate => Tetrahydrofolate. Tetrahydrofolate + 2 NAD+ <=> Folate + 2 NADH + 2 H+ (R00937, EC 1.5.1.3). Catalysed by dihydrofolate reductase: folA; dihydrofolate reductase (trimethoprim resistance protein): NRG857_30100.
  Folate => Tetrahydrofolate. Tetrahydrofolate + 2 NADP+ <=> Folate + 2 NADPH + 2 H+ (R00940, EC 1.5.1.3). Catalysed by dihydrofolate reductase: folA; dihydrofolate reductase (trimethoprim resistance protein): NRG857_30100.
  Folate <=> Dihydrofolate. Dihydrofolate + NAD+ <=> Folate + NADH + H+ (R02235, EC 1.5.1.3). Catalysed by dihydrofolate reductase: folA; dihydrofolate reductase (trimethoprim resistance protein): NRG857_30100.
  Folate <=> Dihydrofolate. Dihydrofolate + NADP+ <=> Folate + NADPH + H+ (R02236, EC 1.5.1.3). Catalysed by dihydrofolate reductase: folA; dihydrofolate reductase (trimethoprim resistance protein): NRG857_30100.

Other genes on the map
  NRG857_14250: glycine dehydrogenase [K00281; EC 1.4.4.2]
  NRG857_00605: dihydrolipoamide dehydrogenase [K00382; EC 1.8.1.4]
  NRG857_20265: putative pyridine nucleotide-disulfide oxidoreductase [K00382; EC 1.8.1.4]
  NRG857_14255: glycine cleavage system protein H [K02437]

Modules complete in this genome
  Tetrahydrofolate biosynthesis, GTP => THF (M00126)
  Betaine biosynthesis, choline => betaine (M00555)
  Glycine cleavage system (M00621)
